Cardiolipin Biosynthesis CL(18:4(6Z,9Z,12Z,15Z)/20:5(5Z,8Z,11Z,14Z,17Z)/16:1(9Z)/20:4(5Z,8Z,11Z,14Z)) (PW221974)

Organism: Homo sapiens
Category: Metabolic

Reactions among these elements
1. Dihydroxyacetone phosphate + NADH => Glycerol 3-phosphate + NAD; enzyme: Glycerol-3-phosphate dehydrogenase [NAD(+)], cytoplasmic (GPD1)
2. Stearidonoyl-CoA + Glycerol 3-phosphate => Coenzyme A + LysoPA(18:4(6Z,9Z,12Z,15Z)/0:0); enzyme: Glycerol-3-phosphate acyltransferase (GPAM)
3. LysoPA(18:4(6Z,9Z,12Z,15Z)/0:0) + Eicosapentaenoyl-CoA => Coenzyme A + PA(18:4(6Z,9Z,12Z,15Z)/20:5(5Z,8Z,11Z,14Z,17Z)); enzyme: 1-Acyl-sn-glycerol-3-phosphate acyltransferase epsilon

Proteins
Glycerol-3-phosphate dehydrogenase [NAD(+)], cytoplasmic (GPD1, P21695); 1-Acyl-sn-glycerol-3-phosphate acyltransferase epsilon (AGPAT5, Q9NUQ2); Phosphatidate cytidylyltransferase 2 (CDS2, O95674); CDP-diacylglycerol--glycerol-3-phosphate 3-phosphatidyltransferase, mitochondrial (PGS1, Q32NB8); Phosphatidylglycerophosphatase and protein-tyrosine phosphatase 1 (PTPMT1, Q8WUK0); Cardiolipin synthase (CRLS1, Q9UJA2); Glycerol-3-phosphate acyltransferase

Genes in the diagram
GPAM

Metabolites
CDP-DG(16:1(9Z)/20:4(5Z,8Z,11Z,14Z)); Coenzyme A; Cytidine monophosphate; Cytidine triphosphate; Dihydroxyacetone phosphate; Eicosapentaenoyl-CoA; Glycerol 3-phosphate; Hydrogen Ion; LysoPA(18:4(6Z,9Z,12Z,15Z)/0:0); NAD; NADH; PA(18:4(6Z,9Z,12Z,15Z)/20:5(5Z,8Z,11Z,14Z,17Z)); PG(16:0/16:0); Phosphate; Pyrophosphate; Stearidonoyl-CoA; Water

Description
Cardiolipin (CL) is an important component of the inner mitochondrial membrane where it constitutes about 20% of the total lipid composition. It is essential for the optimal function of numerous enzymes that are involved in mitochondrial energy metabolism (Wikipedia). Cardiolipin biosynthesis occurs mainly in the mitochondria, but there also exists an alternative synthesis route for CDP-diacylglycerol that takes place in the endoplasmic reticulum. This second route may supplement this pathway. All membrane-localized enzymes are coloured dark green in the image. First, dihydroxyacetone phosphate (or glycerone phosphate) from glycolysis is used by the cytosolic enzyme glycerol-3-phosphate dehydrogenase [NAD(+)] to synthesize sn-glycerol 3-phosphate. Second, the mitochondrial outer membrane enzyme glycerol-3-phosphate acyltransferase esterifies an acyl-group to the sn-1 position of sn-glycerol 3-phosphate to form 1-acyl-sn-glycerol 3-phosphate (lysophosphatidic acid or LPA). Third, the enzyme 1-acyl-sn-glycerol-3-phosphate acyltransferase converts LPA into phosphatidic acid (PA or 1,2-diacyl-sn-glycerol 3-phosphate) by esterifying an acyl-group to the sn-2 position of the glycerol backbone. PA is then transferred to the inner mitochondrial membrane to continue cardiolipin synthesis. Fourth, magnesium-dependent phosphatidate cytidylyltransferase catalyzes the conversion of PA into CDP-diacylglycerol. Fifth, CDP-diacylglycerol--glycerol-3-phosphate 3-phosphatidyltransferase synthesizes phosphatidylglycerophosphate (PGP). Sixth, phosphatidylglycerophosphatase and protein-tyrosine phosphatase dephosphorylates PGP to form phosphatidylglycerol (PG). Last, cardiolipin synthase catalyzes the synthesis of cardiolipin by transferring a phosphatidyl group from a second CDP-diacylglycerol to PG. It requires a divalent metal cation cofactor.

References
PMID 16678169, PMID 21173190, PMID 22409430, PMID 16460752